Fructose and mannose metabolism in an organism or community that the file does not name
Subsystem of SRR9205618.asm1 (Gibbons-Lab/2021_microbiome_course_data), a genome-scale metabolic model of an organism or community that the file does not name. It holds 6 reactions and 4 genes.
The model file names no subsystems; reactions are grouped by the subsystem or pathway that their identifiers have in BiGG, VMH, KEGG or MetaCyc, so a group may be only a fragment of its pathway.

1. A6PAG
   ATP + D-Galactose => ADP + D-Galactose 6-phosphate + H+  (cytosol)

2. CD6P
   CTP + D-Fructose 6-phosphate => CDP + D-Fructose 1,6-bisphosphate + H+  (cytosol)
   Genes: k141_0_108

3. D Fructose 1 phosphate D glyceraldehyde 3 phosphate lyase (FBA2), EC 4.1.2.13
   D-Fructose 1-phosphate <=> Dihydroxyacetone phosphate + D-Glyceraldehyde  (cytosol)
   Genes: k141_40_293

4. ID6P
   D-Fructose 6-phosphate + ITP => D-Fructose 1,6-bisphosphate + H+ + IDP  (cytosol)
   Genes: k141_0_108

5. Mannose 1 phosphate guanylyltransferase (MAN1PT), EC 2.7.7.13
   GTP + H+ + D-Mannose 1-phosphate => GDP-D-mannose + Diphosphate  (cytosol)
   Genes: k141_12_14 or k141_50_1

6. UTP:D-fructose-6-phosphate 1-phosphotransferase EC:2.7.1.11 (r0191)
   D-Fructose 6-phosphate + UTP => D-Fructose 1,6-bisphosphate + H+ + UDP  (cytosol)
   Genes: k141_0_108

Genes: k141_0_108, k141_40_293, k141_12_14, k141_50_1